One subsystem of 1382926.3 (emmamglass/PATHGENN), a genome-scale metabolic model of Helicobacter pylori oki828: 6 reactions and 13 genes.
The model file names no subsystems; reactions are grouped by the subsystem or pathway that their identifiers have in BiGG, VMH, KEGG or MetaCyc, so a group may be only a fragment of its pathway.
Gene identifiers with a prefix, such as tsh:Tsac_0928, appear to be sequence matches in KEGG and can belong to other species.

1. Hydrogen selenide:NADP+ oxidoreductase, EC 1.8.1.-, 1.8.1.9
   Selenite + 3 NADPH + 4 H+ <-> 3 H2O + 3 NADP + Selenide  (cytosol)
   Genes: tsh:Tsac_0928 or hpye:HPOKI154_04210 or hpyh:HPOKI828_05800 or mhad:B586_16720

2. methaneselenol:NADP+ oxidoreductase, EC 1.8.1.9
   Methylselenic acid + 2 NADPH + 3 H+ <-> Methaneselenol + 2 H2O + 2 NADP  (cytosol)
   Genes: tsh:Tsac_0928 or hpye:HPOKI154_04210 or hpyh:HPOKI828_05800 or mhad:B586_16720

3. ATP:selenate adenylyltransferase, EC 2.7.7.4
   Selenate + ATP <-> Adenylylselenate + PPi  (cytosol)
   Genes: ccoi:YSU_00810 or ahu:A6A40_03165 or brk:CWS35_01960 or mets:DK389_15160 or pmob:HG718_01310 or bra:BRADO1063

4. Selenocysteine synthase, EC 2.9.1.1
   Selenophosphate + L-Seryl-tRNA(Sec) <-> L-Selenocysteinyl-tRNA(Sec) + Phosphate + 2 H+  (cytosol)
   Genes: hpyh:HPOKI828_07590

5. Selenocystathionine L-homocysteine-lyase (deaminating), EC 4.4.1.8
   Selenocystathionine + H2O <-> NH3 + Pyruvate + Selenohomocysteine  (cytosol)
   Genes: hpyd:HPOKI128_00615

6. 5-methyltetrahydropteroyltri-L-glutamate:L-selenohomocysteine Se-methyltransferase, EC 2.1.1.13, 2.1.1.14
   5-Methyltetrahydropteroyltri-L-glutamate + Selenohomocysteine <-> Tetrahydropteroyltri-L-glutamate + Selenomethionine  (cytosol)
   Genes: daa:AKL17_2636

Subsystem: Selenocompound metabolism